A KEGG organism pathway
Organism: Simiduia agarivorans (Prokaryotes > Bacteria > other Gammaproteobacteria > Simiduia) (part 1 of 7)
The steps and any description are KEGG's general ones. This genome's genes are matched to them by orthology.

Reaction sequence 1
(1) Acetyl-[acyl-carrier protein] + Malonyl-[acyl-carrier protein] <=> Acetoacetyl-[acp]. Acetyl-[acyl-carrier protein] + Malonyl-[acyl-carrier protein] <=> Acetoacetyl-[acp] + CO2 + Acyl-carrier protein (R04355, EC 2.3.1.179, 2.3.1.41). Catalysed by 3-oxoacyl-[acyl-carrier-protein] synthase I: M5M_06925, M5M_08750; 3-oxoacyl-[acyl-carrier-protein] synthase II: M5M_03645, M5M_06910.
(2) Acetoacetyl-[acp] <=> (3R)-3-Hydroxybutanoyl-[acyl-carrier protein]. (3R)-3-Hydroxybutanoyl-[acyl-carrier protein] + NADP+ <=> Acetoacetyl-[acp] + NADPH + H+ (R04533, EC 1.1.1.100). Catalysed by 3-oxoacyl-[acyl-carrier protein] reductase: M5M_03655, M5M_06915, M5M_10435, M5M_16945.
(3) (3R)-3-Hydroxybutanoyl-[acyl-carrier protein] <=> But-2-enoyl-[acyl-carrier protein]. (3R)-3-Hydroxybutanoyl-[acyl-carrier protein] <=> But-2-enoyl-[acyl-carrier protein] + H2O (R04428, EC 4.2.1.59). Catalysed by 3-hydroxyacyl-[acyl-carrier protein] dehydratase / trans-2-decenoyl-[acyl-carrier protein] isomerase: M5M_08745; 3-hydroxyacyl-[acyl-carrier-protein] dehydratase: fabZ (M5M_05270).
(4) But-2-enoyl-[acyl-carrier protein] <=> Butyryl-[acp]. Butyryl-[acp] + NAD+ <=> But-2-enoyl-[acyl-carrier protein] + NADH + H+ (R04429, EC 1.3.1.9). Catalysed by enoyl-[acyl-carrier protein] reductase / trans-2-enoyl-CoA reductase (NAD+): M5M_18710.
(5) Butyryl-[acp] + Malonyl-[acyl-carrier protein] <=> 3-Oxohexanoyl-[acp]. Butyryl-[acp] + Malonyl-[acyl-carrier protein] <=> 3-Oxohexanoyl-[acp] + CO2 + Acyl-carrier protein (R04952, EC 2.3.1.179, 2.3.1.41). Catalysed by 3-oxoacyl-[acyl-carrier-protein] synthase I: M5M_06925, M5M_08750; 3-oxoacyl-[acyl-carrier-protein] synthase II: M5M_03645, M5M_06910.
(6) 3-Oxohexanoyl-[acp] <=> (3R)-3-Hydroxyhexanoyl-[acyl-carrier protein]. (3R)-3-Hydroxyhexanoyl-[acyl-carrier protein] + NADP+ <=> 3-Oxohexanoyl-[acp] + NADPH + H+ (R04953, EC 1.1.1.100). Catalysed by 3-oxoacyl-[acyl-carrier protein] reductase: M5M_03655, M5M_06915, M5M_10435, M5M_16945.
(7) (3R)-3-Hydroxyhexanoyl-[acyl-carrier protein] <=> trans-Hex-2-enoyl-[acp]. (3R)-3-Hydroxyhexanoyl-[acyl-carrier protein] <=> trans-Hex-2-enoyl-[acp] + H2O (R04954, EC 4.2.1.59). Catalysed by 3-hydroxyacyl-[acyl-carrier protein] dehydratase / trans-2-decenoyl-[acyl-carrier protein] isomerase: M5M_08745; 3-hydroxyacyl-[acyl-carrier-protein] dehydratase: fabZ.
(8) trans-Hex-2-enoyl-[acp] <=> Hexanoyl-[acp]. Hexanoyl-[acp] + NAD+ <=> trans-Hex-2-enoyl-[acp] + NADH + H+ (R04955, EC 1.3.1.9). Catalysed by enoyl-[acyl-carrier protein] reductase / trans-2-enoyl-CoA reductase (NAD+): M5M_18710.
(9) Hexanoyl-[acp] + Malonyl-[acyl-carrier protein] <=> 3-Oxooctanoyl-[acp]. Hexanoyl-[acp] + Malonyl-[acyl-carrier protein] <=> 3-Oxooctanoyl-[acp] + CO2 + Acyl-carrier protein (R04957, EC 2.3.1.179, 2.3.1.41). Catalysed by 3-oxoacyl-[acyl-carrier-protein] synthase I: M5M_06925, M5M_08750; 3-oxoacyl-[acyl-carrier-protein] synthase II: M5M_03645, M5M_06910.
(10) 3-Oxooctanoyl-[acp] <=> (3R)-3-Hydroxyoctanoyl-[acyl-carrier protein]. (3R)-3-Hydroxyoctanoyl-[acyl-carrier protein] + NADP+ <=> 3-Oxooctanoyl-[acp] + NADPH + H+ (R04536, EC 1.1.1.100). Catalysed by 3-oxoacyl-[acyl-carrier protein] reductase: M5M_03655, M5M_06915, M5M_10435, M5M_16945.
(11) (3R)-3-Hydroxyoctanoyl-[acyl-carrier protein] <=> trans-Oct-2-enoyl-[acp]. (3R)-3-Hydroxyoctanoyl-[acyl-carrier protein] <=> trans-Oct-2-enoyl-[acp] + H2O (R04537, EC 4.2.1.59). Catalysed by 3-hydroxyacyl-[acyl-carrier protein] dehydratase / trans-2-decenoyl-[acyl-carrier protein] isomerase: M5M_08745; 3-hydroxyacyl-[acyl-carrier-protein] dehydratase: fabZ.
(12) trans-Oct-2-enoyl-[acp] <=> Octanoyl-[acp]. Octanoyl-[acp] + NAD+ <=> trans-Oct-2-enoyl-[acp] + NADH + H+ (R04958, EC 1.3.1.9). Catalysed by enoyl-[acyl-carrier protein] reductase / trans-2-enoyl-CoA reductase (NAD+): M5M_18710.
(13) Octanoyl-[acp] + Malonyl-[acyl-carrier protein] <=> 3-Oxodecanoyl-[acp]. Octanoyl-[acp] + Malonyl-[acyl-carrier protein] <=> 3-Oxodecanoyl-[acp] + CO2 + Acyl-carrier protein (R04960, EC 2.3.1.179, 2.3.1.41). Catalysed by 3-oxoacyl-[acyl-carrier-protein] synthase I: M5M_06925, M5M_08750; 3-oxoacyl-[acyl-carrier-protein] synthase II: M5M_03645, M5M_06910.
(14) 3-Oxodecanoyl-[acp] <=> (3R)-3-Hydroxydecanoyl-[acyl-carrier protein]. (3R)-3-Hydroxydecanoyl-[acyl-carrier protein] + NADP+ <=> 3-Oxodecanoyl-[acp] + NADPH (R04534, EC 1.1.1.100). Catalysed by 3-oxoacyl-[acyl-carrier protein] reductase: M5M_03655, M5M_06915, M5M_10435, M5M_16945.
(15) (3R)-3-Hydroxydecanoyl-[acyl-carrier protein] <=> trans-Dec-2-enoyl-[acp]. (3R)-3-Hydroxydecanoyl-[acyl-carrier protein] <=> trans-Dec-2-enoyl-[acp] + H2O (R04535, EC 4.2.1.59). Catalysed by 3-hydroxyacyl-[acyl-carrier protein] dehydratase / trans-2-decenoyl-[acyl-carrier protein] isomerase: M5M_08745; 3-hydroxyacyl-[acyl-carrier-protein] dehydratase: fabZ.
(16) trans-Dec-2-enoyl-[acp] <=> Decanoyl-[acp]. Decanoyl-[acp] + NAD+ <=> trans-Dec-2-enoyl-[acp] + NADH + H+ (R04961, EC 1.3.1.9). Catalysed by enoyl-[acyl-carrier protein] reductase / trans-2-enoyl-CoA reductase (NAD+): M5M_18710.
(17) Decanoyl-[acp] + Malonyl-[acyl-carrier protein] <=> 3-Oxododecanoyl-[acp]. Decanoyl-[acp] + Malonyl-[acyl-carrier protein] <=> 3-Oxododecanoyl-[acp] + CO2 + Acyl-carrier protein (R04963, EC 2.3.1.179, 2.3.1.41). Catalysed by 3-oxoacyl-[acyl-carrier-protein] synthase I: M5M_06925, M5M_08750; 3-oxoacyl-[acyl-carrier-protein] synthase II: M5M_03645, M5M_06910.
(18) 3-Oxododecanoyl-[acp] <=> (3R)-3-Hydroxydodecanoyl-[acyl-carrier protein]. (3R)-3-Hydroxydodecanoyl-[acyl-carrier protein] + NADP+ <=> 3-Oxododecanoyl-[acp] + NADPH + H+ (R04964, EC 1.1.1.100). Catalysed by 3-oxoacyl-[acyl-carrier protein] reductase: M5M_03655, M5M_06915, M5M_10435, M5M_16945.
(19) (3R)-3-Hydroxydodecanoyl-[acyl-carrier protein] <=> trans-Dodec-2-enoyl-[acp]. (3R)-3-Hydroxydodecanoyl-[acyl-carrier protein] <=> trans-Dodec-2-enoyl-[acp] + H2O (R04965, EC 4.2.1.59). Catalysed by 3-hydroxyacyl-[acyl-carrier protein] dehydratase / trans-2-decenoyl-[acyl-carrier protein] isomerase: M5M_08745; 3-hydroxyacyl-[acyl-carrier-protein] dehydratase: fabZ.
(20) trans-Dodec-2-enoyl-[acp] <=> Dodecanoyl-[acyl-carrier protein]. Dodecanoyl-[acyl-carrier protein] + NAD+ <=> trans-Dodec-2-enoyl-[acp] + NADH + H+ (R04724, EC 1.3.1.9). Catalysed by enoyl-[acyl-carrier protein] reductase / trans-2-enoyl-CoA reductase (NAD+): M5M_18710.
(21) Dodecanoyl-[acyl-carrier protein] + Malonyl-[acyl-carrier protein] <=> 3-Oxotetradecanoyl-[acp]. Dodecanoyl-[acyl-carrier protein] + Malonyl-[acyl-carrier protein] <=> 3-Oxotetradecanoyl-[acp] + CO2 + Acyl-carrier protein (R04726, EC 2.3.1.179, 2.3.1.41). Catalysed by 3-oxoacyl-[acyl-carrier-protein] synthase I: M5M_06925, M5M_08750; 3-oxoacyl-[acyl-carrier-protein] synthase II: M5M_03645, M5M_06910.
(22) 3-Oxotetradecanoyl-[acp] <=> (3R)-3-Hydroxytetradecanoyl-[acyl-carrier protein]. (3R)-3-Hydroxytetradecanoyl-[acyl-carrier protein] + NADP+ <=> 3-Oxotetradecanoyl-[acp] + NADPH + H+ (R04566, EC 1.1.1.100). Catalysed by 3-oxoacyl-[acyl-carrier protein] reductase: M5M_03655, M5M_06915, M5M_10435, M5M_16945.
(23) (3R)-3-Hydroxytetradecanoyl-[acyl-carrier protein] <=> trans-Tetradec-2-enoyl-[acp]. (3R)-3-Hydroxytetradecanoyl-[acyl-carrier protein] <=> trans-Tetradec-2-enoyl-[acp] + H2O (R04568, EC 4.2.1.59). Catalysed by 3-hydroxyacyl-[acyl-carrier protein] dehydratase / trans-2-decenoyl-[acyl-carrier protein] isomerase: M5M_08745; 3-hydroxyacyl-[acyl-carrier-protein] dehydratase: fabZ.
(24) trans-Tetradec-2-enoyl-[acp] <=> Tetradecanoyl-[acp]. Tetradecanoyl-[acp] + NAD+ <=> trans-Tetradec-2-enoyl-[acp] + NADH + H+ (R04966, EC 1.3.1.9). Catalysed by enoyl-[acyl-carrier protein] reductase / trans-2-enoyl-CoA reductase (NAD+): M5M_18710.
(25) Tetradecanoyl-[acp] + Malonyl-[acyl-carrier protein] <=> 3-Oxohexadecanoyl-[acp]. Tetradecanoyl-[acp] + Malonyl-[acyl-carrier protein] <=> 3-Oxohexadecanoyl-[acp] + CO2 + Acyl-carrier protein (R04968, EC 2.3.1.179, 2.3.1.41). Catalysed by 3-oxoacyl-[acyl-carrier-protein] synthase I: M5M_06925, M5M_08750; 3-oxoacyl-[acyl-carrier-protein] synthase II: M5M_03645, M5M_06910.
(26) 3-Oxohexadecanoyl-[acp] <=> (3R)-3-Hydroxypalmitoyl-[acyl-carrier protein]. (3R)-3-Hydroxypalmitoyl-[acyl-carrier protein] + NADP+ <=> 3-Oxohexadecanoyl-[acp] + NADPH + H+ (R04543, EC 1.1.1.100). Catalysed by 3-oxoacyl-[acyl-carrier protein] reductase: M5M_03655, M5M_06915, M5M_10435, M5M_16945.
(27) (3R)-3-Hydroxypalmitoyl-[acyl-carrier protein] <=> trans-Hexadec-2-enoyl-[acp]. (3R)-3-Hydroxypalmitoyl-[acyl-carrier protein] <=> trans-Hexadec-2-enoyl-[acp] + H2O (R04544, EC 4.2.1.59). Catalysed by 3-hydroxyacyl-[acyl-carrier protein] dehydratase / trans-2-decenoyl-[acyl-carrier protein] isomerase: M5M_08745; 3-hydroxyacyl-[acyl-carrier-protein] dehydratase: fabZ.
(28) trans-Hexadec-2-enoyl-[acp] <=> Hexadecanoyl-[acp]. Hexadecanoyl-[acp] + NAD+ <=> trans-Hexadec-2-enoyl-[acp] + NADH + H+ (R04969, EC 1.3.1.9). Catalysed by enoyl-[acyl-carrier protein] reductase / trans-2-enoyl-CoA reductase (NAD+): M5M_18710.

Reaction sequence 2 (genes listed for only part of it)
(1) Palmitoyl-CoA <=> trans-Hexadec-2-enoyl-CoA. Palmitoyl-CoA + FAD <=> trans-Hexadec-2-enoyl-CoA + FADH2 (R01279, EC 1.3.8.7, 1.3.8.8). Catalysed by acyl-CoA dehydrogenase: M5M_01885, M5M_08540; long-chain-acyl-CoA dehydrogenase: M5M_14105.
(2) trans-Hexadec-2-enoyl-CoA <=> (S)-3-Hydroxyhexadecanoyl-CoA. (S)-3-Hydroxyhexadecanoyl-CoA <=> trans-Hexadec-2-enoyl-CoA + H2O (R04738, EC 4.2.1.17). Catalysed by 3-hydroxyacyl-CoA dehydrogenase / enoyl-CoA hydratase / 3-hydroxybutyryl-CoA epimerase: M5M_08495; 3-hydroxyacyl-CoA dehydrogenase / enoyl-CoA hydratase / 3-hydroxybutyryl-CoA epimerase / enoyl-CoA isomerase: fadB (M5M_01685), fadB (M5M_18535).
(3) (S)-3-Hydroxyhexadecanoyl-CoA <=> 3-Oxopalmitoyl-CoA. (S)-3-Hydroxyhexadecanoyl-CoA + NAD+ <=> 3-Oxopalmitoyl-CoA + NADH + H+ (R04737, EC 1.1.1.35). Catalysed by 3-hydroxyacyl-CoA dehydrogenase / enoyl-CoA hydratase / 3-hydroxybutyryl-CoA epimerase: M5M_08495; 3-hydroxyacyl-CoA dehydrogenase / enoyl-CoA hydratase / 3-hydroxybutyryl-CoA epimerase / enoyl-CoA isomerase: fadB.
(4) 3-Oxopalmitoyl-CoA <=> Tetradecanoyl-CoA + Acetyl-CoA. Tetradecanoyl-CoA + Acetyl-CoA <=> CoA + 3-Oxopalmitoyl-CoA (R03991, EC 2.3.1.16). Catalysed by acetyl-CoA acyltransferase: M5M_08510, fadA (M5M_01687), fadA (M5M_18540).
(5) Tetradecanoyl-CoA <=> trans-Tetradec-2-enoyl-CoA. Tetradecanoyl-CoA + FAD <=> trans-Tetradec-2-enoyl-CoA + FADH2 (R03990, EC 1.3.8.7, 1.3.8.8). Catalysed by acyl-CoA dehydrogenase: M5M_01885, M5M_08540; long-chain-acyl-CoA dehydrogenase: M5M_14105.
(6) trans-Tetradec-2-enoyl-CoA <=> (S)-3-Hydroxytetradecanoyl-CoA. (S)-3-Hydroxytetradecanoyl-CoA <=> trans-Tetradec-2-enoyl-CoA + H2O (R04740, EC 4.2.1.17). Catalysed by 3-hydroxyacyl-CoA dehydrogenase / enoyl-CoA hydratase / 3-hydroxybutyryl-CoA epimerase: M5M_08495; 3-hydroxyacyl-CoA dehydrogenase / enoyl-CoA hydratase / 3-hydroxybutyryl-CoA epimerase / enoyl-CoA isomerase: fadB.
(7) (S)-3-Hydroxytetradecanoyl-CoA <=> 3-Oxotetradecanoyl-CoA. (S)-3-Hydroxytetradecanoyl-CoA + NAD+ <=> 3-Oxotetradecanoyl-CoA + NADH (R04739, EC 1.1.1.35). Catalysed by 3-hydroxyacyl-CoA dehydrogenase / enoyl-CoA hydratase / 3-hydroxybutyryl-CoA epimerase: M5M_08495; 3-hydroxyacyl-CoA dehydrogenase / enoyl-CoA hydratase / 3-hydroxybutyryl-CoA epimerase / enoyl-CoA isomerase: fadB.
(8) 3-Oxotetradecanoyl-CoA <=> Lauroyl-CoA + Acetyl-CoA. Lauroyl-CoA + Acetyl-CoA <=> CoA + 3-Oxotetradecanoyl-CoA (R03858, EC 2.3.1.16). Catalysed by acetyl-CoA acyltransferase: M5M_08510, fadA.
(9) Lauroyl-CoA <=> 2-trans-Dodecenoyl-CoA. Lauroyl-CoA + FAD <=> 2-trans-Dodecenoyl-CoA + FADH2 (R03857, EC 1.3.8.7, 1.3.8.8). Catalysed by acyl-CoA dehydrogenase: M5M_01885, M5M_08540; long-chain-acyl-CoA dehydrogenase: M5M_14105.
(10) 2-trans-Dodecenoyl-CoA <=> (S)-3-Hydroxydodecanoyl-CoA. (S)-3-Hydroxydodecanoyl-CoA <=> 2-trans-Dodecenoyl-CoA + H2O (R04170, EC 4.2.1.17). Catalysed by 3-hydroxyacyl-CoA dehydrogenase / enoyl-CoA hydratase / 3-hydroxybutyryl-CoA epimerase: M5M_08495; 3-hydroxyacyl-CoA dehydrogenase / enoyl-CoA hydratase / 3-hydroxybutyryl-CoA epimerase / enoyl-CoA isomerase: fadB.
(11) (S)-3-Hydroxydodecanoyl-CoA <=> 3-Oxododecanoyl-CoA. (S)-3-Hydroxydodecanoyl-CoA + NAD+ <=> 3-Oxododecanoyl-CoA + NADH + H+ (R04741, EC 1.1.1.35). Catalysed by 3-hydroxyacyl-CoA dehydrogenase / enoyl-CoA hydratase / 3-hydroxybutyryl-CoA epimerase: M5M_08495; 3-hydroxyacyl-CoA dehydrogenase / enoyl-CoA hydratase / 3-hydroxybutyryl-CoA epimerase / enoyl-CoA isomerase: fadB.
(12) 3-Oxododecanoyl-CoA <=> Decanoyl-CoA + Acetyl-CoA. Decanoyl-CoA + Acetyl-CoA <=> CoA + 3-Oxododecanoyl-CoA (R04742, EC 2.3.1.16). Catalysed by acetyl-CoA acyltransferase: M5M_08510, fadA.
(13) Decanoyl-CoA <=> trans-Dec-2-enoyl-CoA. Decanoyl-CoA + FAD <=> trans-Dec-2-enoyl-CoA + FADH2 (R04754, EC 1.3.8.7, 1.3.8.8). Catalysed by acyl-CoA dehydrogenase: M5M_01885, M5M_08540; long-chain-acyl-CoA dehydrogenase: M5M_14105.
(14) trans-Dec-2-enoyl-CoA <=> (S)-Hydroxydecanoyl-CoA. (S)-Hydroxydecanoyl-CoA <=> trans-Dec-2-enoyl-CoA + H2O (R04744, EC 4.2.1.17). Catalysed by 3-hydroxyacyl-CoA dehydrogenase / enoyl-CoA hydratase / 3-hydroxybutyryl-CoA epimerase: M5M_08495; 3-hydroxyacyl-CoA dehydrogenase / enoyl-CoA hydratase / 3-hydroxybutyryl-CoA epimerase / enoyl-CoA isomerase: fadB.
(15) (S)-Hydroxydecanoyl-CoA <=> 3-Oxodecanoyl-CoA. Reaction R04743. No gene is listed for this step.
(16) 3-Oxodecanoyl-CoA <=> Octanoyl-CoA + Acetyl-CoA. Octanoyl-CoA + Acetyl-CoA <=> CoA + 3-Oxodecanoyl-CoA (R03778, EC 2.3.1.16). Catalysed by acetyl-CoA acyltransferase: M5M_08510, fadA.
(17) Octanoyl-CoA <=> trans-Oct-2-enoyl-CoA. Octanoyl-CoA + FAD <=> trans-Oct-2-enoyl-CoA + FADH2 (R03777, EC 1.3.8.7, 1.3.8.8). Catalysed by acyl-CoA dehydrogenase: M5M_01885, M5M_08540; long-chain-acyl-CoA dehydrogenase: M5M_14105.
(18) trans-Oct-2-enoyl-CoA <=> (S)-3-Hydroxyoctanoyl-CoA. (S)-3-Hydroxyoctanoyl-CoA <=> trans-Oct-2-enoyl-CoA + H2O (R04746, EC 4.2.1.17). Catalysed by 3-hydroxyacyl-CoA dehydrogenase / enoyl-CoA hydratase / 3-hydroxybutyryl-CoA epimerase: M5M_08495; 3-hydroxyacyl-CoA dehydrogenase / enoyl-CoA hydratase / 3-hydroxybutyryl-CoA epimerase / enoyl-CoA isomerase: fadB.
(19) (S)-3-Hydroxyoctanoyl-CoA <=> 3-Oxooctanoyl-CoA. (S)-3-Hydroxyoctanoyl-CoA + NAD+ <=> 3-Oxooctanoyl-CoA + NADH + H+ (R04745, EC 1.1.1.35). Catalysed by 3-hydroxyacyl-CoA dehydrogenase / enoyl-CoA hydratase / 3-hydroxybutyryl-CoA epimerase: M5M_08495; 3-hydroxyacyl-CoA dehydrogenase / enoyl-CoA hydratase / 3-hydroxybutyryl-CoA epimerase / enoyl-CoA isomerase: fadB.
(20) 3-Oxooctanoyl-CoA <=> Hexanoyl-CoA + Acetyl-CoA. Hexanoyl-CoA + Acetyl-CoA <=> CoA + 3-Oxooctanoyl-CoA (R04747, EC 2.3.1.16). Catalysed by acetyl-CoA acyltransferase: M5M_08510, fadA.
(21) Hexanoyl-CoA <=> trans-Hex-2-enoyl-CoA. Hexanoyl-CoA + FAD <=> trans-Hex-2-enoyl-CoA + FADH2 (R04751, EC 1.3.8.7, 1.3.8.8). Catalysed by acyl-CoA dehydrogenase: M5M_01885, M5M_08540; long-chain-acyl-CoA dehydrogenase: M5M_14105.
(22) trans-Hex-2-enoyl-CoA <=> (S)-Hydroxyhexanoyl-CoA. (S)-Hydroxyhexanoyl-CoA <=> trans-Hex-2-enoyl-CoA + H2O (R04749, EC 4.2.1.17). Catalysed by 3-hydroxyacyl-CoA dehydrogenase / enoyl-CoA hydratase / 3-hydroxybutyryl-CoA epimerase: M5M_08495; 3-hydroxyacyl-CoA dehydrogenase / enoyl-CoA hydratase / 3-hydroxybutyryl-CoA epimerase / enoyl-CoA isomerase: fadB.
(23) (S)-Hydroxyhexanoyl-CoA <=> 3-Oxohexanoyl-CoA. (S)-Hydroxyhexanoyl-CoA + NAD+ <=> 3-Oxohexanoyl-CoA + NADH + H+ (R04748, EC 1.1.1.35). Catalysed by 3-hydroxyacyl-CoA dehydrogenase / enoyl-CoA hydratase / 3-hydroxybutyryl-CoA epimerase: M5M_08495; 3-hydroxyacyl-CoA dehydrogenase / enoyl-CoA hydratase / 3-hydroxybutyryl-CoA epimerase / enoyl-CoA isomerase: fadB.
(24) 3-Oxohexanoyl-CoA <=> Butanoyl-CoA + Acetyl-CoA. Acetyl-CoA + Butanoyl-CoA <=> CoA + 3-Oxohexanoyl-CoA (R01177, EC 2.3.1.16, 2.3.1.9). Catalysed by acetyl-CoA C-acetyltransferase: M5M_08505, M5M_08510, M5M_15125, M5M_17725, M5M_19170; acetyl-CoA acyltransferase: M5M_08510, fadA.
(25) Butanoyl-CoA <=> Crotonoyl-CoA. Butanoyl-CoA + FAD <=> FADH2 + Crotonoyl-CoA (R01175, EC 1.3.8.7). Catalysed by acyl-CoA dehydrogenase: M5M_01885, M5M_08540.
(26) Crotonoyl-CoA <=> (S)-3-Hydroxybutanoyl-CoA. (S)-3-Hydroxybutanoyl-CoA <=> Crotonoyl-CoA + H2O (R03026, EC 4.2.1.150, 4.2.1.17). Catalysed by short-chain-enoyl-CoA hydratase: M5M_16840; 3-hydroxyacyl-CoA dehydrogenase / enoyl-CoA hydratase / 3-hydroxybutyryl-CoA epimerase: M5M_08495; 3-hydroxyacyl-CoA dehydrogenase / enoyl-CoA hydratase / 3-hydroxybutyryl-CoA epimerase / enoyl-CoA isomerase: fadB.
(27) (S)-3-Hydroxybutanoyl-CoA <=> Acetoacetyl-CoA. (S)-3-Hydroxybutanoyl-CoA + NAD+ <=> Acetoacetyl-CoA + NADH + H+ (R01975, EC 1.1.1.35). Catalysed by 3-hydroxyacyl-CoA dehydrogenase / enoyl-CoA hydratase / 3-hydroxybutyryl-CoA epimerase: M5M_08495; 3-hydroxyacyl-CoA dehydrogenase / enoyl-CoA hydratase / 3-hydroxybutyryl-CoA epimerase / enoyl-CoA isomerase: fadB.
(28) Acetoacetyl-CoA <=> Acetyl-CoA. 2 Acetyl-CoA <=> CoA + Acetoacetyl-CoA (R00238, EC 2.3.1.16, 2.3.1.9). Catalysed by acetyl-CoA C-acetyltransferase: M5M_08505, M5M_08510, M5M_15125, M5M_17725, M5M_19170; acetyl-CoA acyltransferase: M5M_08510, fadA.

Reaction sequence 3 (genes listed for only part of it)
(1) GTP <=> Formamidopyrimidine nucleoside triphosphate. GTP + H2O <=> Formamidopyrimidine nucleoside triphosphate (R00428, EC 3.5.4.16). Catalysed by GTP cyclohydrolase IA: M5M_01650, M5M_13795.
(2) Formamidopyrimidine nucleoside triphosphate <=> 2,5-Diaminopyrimidine nucleoside triphosphate. Formamidopyrimidine nucleoside triphosphate + H2O <=> 2,5-Diaminopyrimidine nucleoside triphosphate + Formate (R05046, EC 3.5.4.16). Catalysed by GTP cyclohydrolase IA: M5M_01650, M5M_13795.
(3) 2,5-Diaminopyrimidine nucleoside triphosphate <=> 2,5-Diamino-6-(5'-triphosphoryl-3',4'-trihydroxy-2'-oxopentyl)-amino-4-oxopyrimidine (R05048, EC 3.5.4.16). Catalysed by GTP cyclohydrolase IA: M5M_01650, M5M_13795.
(4) 2,5-Diamino-6-(5'-triphosphoryl-3',4'-trihydroxy-2'-oxopentyl)-amino-4-oxopyrimidine <=> 7,8-Dihydroneopterin 3'-triphosphate. 7,8-Dihydroneopterin 3'-triphosphate + H2O <=> 2,5-Diamino-6-(5'-triphosphoryl-3',4'-trihydroxy-2'-oxopentyl)-amino-4-oxopyrimidine (R04639, EC 3.5.4.16). Catalysed by GTP cyclohydrolase IA: M5M_01650, M5M_13795.
(5) 7,8-Dihydroneopterin 3'-triphosphate <=> Dihydroneopterin phosphate. Reaction R04638. No gene is listed for this step.
(6) Dihydroneopterin phosphate <=> 7,8-Dihydroneopterin. Reaction R04621. No gene is listed for this step.
  Alternative to steps 5-6: 7,8-Dihydroneopterin 3'-triphosphate <=> 7,8-Dihydroneopterin. 7,8-Dihydroneopterin 3'-triphosphate + 3 H2O <=> 7,8-Dihydroneopterin + 3 Orthophosphate (R04620, EC 3.1.3.1). Catalysed by alkaline phosphatase: M5M_18020; alkaline phosphatase D: M5M_16895.
(7) 7,8-Dihydroneopterin <=> 6-(Hydroxymethyl)-7,8-dihydropterin. 7,8-Dihydroneopterin <=> Glycolaldehyde + 6-(Hydroxymethyl)-7,8-dihydropterin (R03504, EC 4.1.2.25). Catalysed by 7,8-dihydroneopterin aldolase/epimerase/oxygenase: M5M_09760.
(8) 6-(Hydroxymethyl)-7,8-dihydropterin <=> 6-Hydroxymethyl-7,8-dihydropterin diphosphate. ATP + 6-(Hydroxymethyl)-7,8-dihydropterin <=> AMP + 6-Hydroxymethyl-7,8-dihydropterin diphosphate (R03503, EC 2.7.6.3). Catalysed by 2-amino-4-hydroxy-6-hydroxymethyldihydropteridine diphosphokinase: M5M_07295, M5M_09765.
(9) From the product of step 7: 6-(Hydroxymethyl)-7,8-dihydropterin <=> Dihydropteroate. 6-(Hydroxymethyl)-7,8-dihydropterin + 4-Aminobenzoate <=> Dihydropteroate + H2O (R03066, EC 2.5.1.15). Catalysed by dihydropteroate synthase: M5M_07375.
(10) From the product of step 8: 6-Hydroxymethyl-7,8-dihydropterin diphosphate <=> Dihydropteroate. 6-Hydroxymethyl-7,8-dihydropterin diphosphate + 4-Aminobenzoate <=> Diphosphate + Dihydropteroate (R03067, EC 2.5.1.15). Catalysed by dihydropteroate synthase: M5M_07375.
(11) Dihydropteroate <=> Dihydrofolate. ATP + Dihydropteroate + L-Glutamate <=> ADP + Orthophosphate + Dihydrofolate (R02237, EC 6.3.2.12, 6.3.2.17). Catalysed by dihydrofolate synthase / folylpolyglutamate synthase: M5M_00615.
(12) Dihydrofolate <=> Tetrahydrofolate. Tetrahydrofolate + NAD+ <=> Dihydrofolate + NADH + H+ (R00936, EC 1.5.1.3). Catalysed by dihydrofolate reductase: M5M_13555. Alternatively: Tetrahydrofolate + NADP+ <=> Dihydrofolate + NADPH + H+ (R00939, EC 1.5.1.3). Catalysed by dihydrofolate reductase: M5M_13555.

Reaction sequence 4
(1) beta-D-Glucose 6-phosphate <=> D-Glucono-1,5-lactone 6-phosphate. beta-D-Glucose 6-phosphate + NADP+ <=> D-Glucono-1,5-lactone 6-phosphate + NADPH + H+ (R02736, EC 1.1.1.363, 1.1.1.49). Catalysed by glucose-6-phosphate 1-dehydrogenase: M5M_19475. Alternatively: beta-D-Glucose 6-phosphate + NAD+ <=> D-Glucono-1,5-lactone 6-phosphate + NADH + H+ (R10907, EC 1.1.1.363). Catalysed by glucose-6-phosphate 1-dehydrogenase: M5M_19475.
(2) D-Glucono-1,5-lactone 6-phosphate <=> 6-Phospho-D-gluconate. D-Glucono-1,5-lactone 6-phosphate + H2O <=> 6-Phospho-D-gluconate (R02035, EC 3.1.1.31). Catalysed by 6-phosphogluconolactonase: M5M_19480.
(3) 6-Phospho-D-gluconate <=> D-Ribulose 5-phosphate. 6-Phospho-D-gluconate + NADP+ <=> D-Ribulose 5-phosphate + CO2 + NADPH + H+ (R01528, EC 1.1.1.44). Catalysed by 6-phosphogluconate dehydrogenase: M5M_15980. Alternatively: 6-Phospho-D-gluconate + NAD+ <=> D-Ribulose 5-phosphate + CO2 + NADH + H+ (R10221, EC 1.1.1.343). Catalysed by 6-phosphogluconate dehydrogenase: M5M_15980.
(4) D-Ribulose 5-phosphate <=> D-Xylulose 5-phosphate (R01529, EC 5.1.3.1). Catalysed by ribulose-phosphate 3-epimerase: M5M_15470.
(5) From the product of step 3: D-Ribulose 5-phosphate <=> D-Ribose 5-phosphate. D-Ribose 5-phosphate <=> D-Ribulose 5-phosphate (R01056, EC 5.3.1.6). Catalysed by ribose 5-phosphate isomerase A: M5M_14130.
(6) D-Ribose 5-phosphate + D-Xylulose 5-phosphate <=> Sedoheptulose 7-phosphate + D-Glyceraldehyde 3-phosphate. Sedoheptulose 7-phosphate + D-Glyceraldehyde 3-phosphate <=> D-Ribose 5-phosphate + D-Xylulose 5-phosphate (R01641, EC 2.2.1.1). Catalysed by transketolase: M5M_13720.
(7) Sedoheptulose 7-phosphate + D-Glyceraldehyde 3-phosphate <=> D-Erythrose 4-phosphate + D-Fructose 6-phosphate (R08575, EC 2.2.1.2). Catalysed by transaldolase: M5M_18890.
(8) D-Erythrose 4-phosphate + D-Xylulose 5-phosphate <=> D-Fructose 6-phosphate + D-Glyceraldehyde 3-phosphate. D-Fructose 6-phosphate + D-Glyceraldehyde 3-phosphate <=> D-Erythrose 4-phosphate + D-Xylulose 5-phosphate (R01067, EC 2.2.1.1). Catalysed by transketolase: M5M_13720.
(9) D-Fructose 6-phosphate <=> alpha-D-Glucose 6-phosphate. alpha-D-Glucose 6-phosphate <=> D-Fructose 6-phosphate (R13199, EC 5.3.1.9). Catalysed by glucose-6-phosphate isomerase: M5M_12010, M5M_16620, M5M_16805, pgi (M5M_19445).
(10) alpha-D-Glucose 6-phosphate <=> beta-D-Glucose 6-phosphate (R02739, EC 5.1.3.15, 5.3.1.9). Catalysed by glucose-6-phosphate 1-epimerase: M5M_03540; glucose-6-phosphate isomerase: M5M_12010, M5M_16620, M5M_16805, pgi.

Reaction sequence 5
(1) Acetyl-CoA + Oxaloacetate <=> Citrate. Citrate + CoA <=> Acetyl-CoA + H2O + Oxaloacetate (R00351, EC 2.3.3.1). Catalysed by citrate synthase: M5M_00215.
(2) Citrate <=> Isocitrate. Citrate <=> cis-Aconitate + H2O (R01325, EC 4.2.1.3). Catalysed by aconitate hydratase 2 / 2-methylisocitrate dehydratase: M5M_00445. Then: Isocitrate <=> cis-Aconitate + H2O (R01900, EC 4.2.1.3). Catalysed by aconitate hydratase 2 / 2-methylisocitrate dehydratase: M5M_00445. Alternatively: Citrate <=> Isocitrate (R01324, EC 4.2.1.3). Catalysed by aconitate hydratase 2 / 2-methylisocitrate dehydratase: M5M_00445.
(3) Isocitrate <=> 2-Oxoglutarate. Isocitrate + NADP+ <=> Oxalosuccinate + NADPH + H+ (R01899, EC 1.1.1.42). Catalysed by isocitrate dehydrogenase: M5M_03030, M5M_03140. Then: Oxalosuccinate <=> 2-Oxoglutarate + CO2 (R00268, EC 1.1.1.42). Catalysed by isocitrate dehydrogenase: M5M_03030, M5M_03140. Alternatively: Isocitrate + NADP+ <=> 2-Oxoglutarate + CO2 + NADPH + H+ (R00267, EC 1.1.1.42). Catalysed by isocitrate dehydrogenase: M5M_03030, M5M_03140.
(4) 2-Oxoglutarate + Enzyme N6-(lipoyl)lysine => [Dihydrolipoyllysine-residue succinyltransferase] S-succinyldihydrolipoyllysine. 2-Oxoglutarate + Thiamin diphosphate <=> 3-Carboxy-1-hydroxypropyl-ThPP + CO2 (R00621, EC 1.2.4.2). Catalysed by 2-oxoglutarate dehydrogenase E1 component: sucA (M5M_00190). Then: 3-Carboxy-1-hydroxypropyl-ThPP + Enzyme N6-(lipoyl)lysine <=> [Dihydrolipoyllysine-residue succinyltransferase] S-succinyldihydrolipoyllysine + Thiamin diphosphate (R03316, EC 1.2.4.2). Catalysed by 2-oxoglutarate dehydrogenase E1 component: sucA. Alternatively: 2-Oxoglutarate + Enzyme N6-(lipoyl)lysine <=> [Dihydrolipoyllysine-residue succinyltransferase] S-succinyldihydrolipoyllysine + CO2 (R01700, EC 1.2.4.2). Catalysed by 2-oxoglutarate dehydrogenase E1 component: sucA.
(5) [Dihydrolipoyllysine-residue succinyltransferase] S-succinyldihydrolipoyllysine => Succinyl-CoA + Enzyme N6-(dihydrolipoyl)lysine. Succinyl-CoA + Enzyme N6-(dihydrolipoyl)lysine <=> CoA + [Dihydrolipoyllysine-residue succinyltransferase] S-succinyldihydrolipoyllysine (R02570, EC 2.3.1.61). Catalysed by 2-oxoglutarate dehydrogenase E2 component (dihydrolipoamide succinyltransferase): M5M_00185.
(6) Enzyme N6-(dihydrolipoyl)lysine <=> Enzyme N6-(lipoyl)lysine. Enzyme N6-(dihydrolipoyl)lysine + NAD+ <=> Enzyme N6-(lipoyl)lysine + NADH + H+ (R07618, EC 1.8.1.4). Catalysed by dihydrolipoyl dehydrogenase: M5M_00180.
(7) Succinyl-CoA <=> Succinate. ATP + Succinate + CoA <=> ADP + Orthophosphate + Succinyl-CoA (R00405, EC 6.2.1.5). Catalysed by succinyl-CoA synthetase alpha subunit: M5M_00170; succinyl-CoA synthetase beta subunit: sucC (M5M_00175).
(8) Succinate <=> Fumarate. Quinone + Succinate <=> Hydroquinone + Fumarate (R02164, EC 1.3.5.1). Catalysed by succinate dehydrogenase flavoprotein subunit: sdhA (M5M_00200); succinate dehydrogenase iron-sulfur subunit: sdhB (M5M_00195); succinate dehydrogenase cytochrome b subunit: M5M_00210; succinate dehydrogenase membrane anchor subunit: M5M_00205.
(9) Fumarate <=> (S)-Malate. (S)-Malate <=> Fumarate + H2O (R01082, EC 4.2.1.2). Catalysed by fumarate hydratase, class I: M5M_08180.
(10) (S)-Malate <=> Oxaloacetate. (S)-Malate + NAD+ <=> Oxaloacetate + NADH + H+ (R00342, EC 1.1.1.37). Catalysed by malate dehydrogenase: M5M_03600.

Reaction sequence 6
(1) Pyruvate <=> (S)-2-Acetolactate. (S)-2-Acetolactate + CO2 <=> 2 Pyruvate (R00226, EC 2.2.1.6). Catalysed by acetolactate synthase I/II/III large subunit: M5M_06865, M5M_10885, M5M_15015, M5M_17685, M5M_18415; acetolactate synthase I/III small subunit: ilvH (M5M_17680).
(2) (S)-2-Acetolactate <=> 3-Hydroxy-3-methyl-2-oxobutanoic acid (R05071, EC 1.1.1.86). Catalysed by ketol-acid reductoisomerase: M5M_17675.
(3) 3-Hydroxy-3-methyl-2-oxobutanoic acid => (R)-2,3-Dihydroxy-3-methylbutanoate. (R)-2,3-Dihydroxy-3-methylbutanoate + NADP+ <=> 3-Hydroxy-3-methyl-2-oxobutanoic acid + NADPH + H+ (R04440, EC 1.1.1.86). Catalysed by ketol-acid reductoisomerase: M5M_17675.
  Alternative to steps 2-3: (S)-2-Acetolactate => (R)-2,3-Dihydroxy-3-methylbutanoate. (R)-2,3-Dihydroxy-3-methylbutanoate + NADP+ <=> (S)-2-Acetolactate + NADPH + H+ (R04439, EC 1.1.1.86). Catalysed by ketol-acid reductoisomerase: M5M_17675.
(4) (R)-2,3-Dihydroxy-3-methylbutanoate <=> 3-Methyl-2-oxobutanoic acid. (R)-2,3-Dihydroxy-3-methylbutanoate <=> 3-Methyl-2-oxobutanoic acid + H2O (R04441, EC 4.2.1.9). Catalysed by dihydroxy-acid dehydratase: M5M_13600.
(5) 3-Methyl-2-oxobutanoic acid <=> L-Valine. L-Valine + 2-Oxoglutarate <=> 3-Methyl-2-oxobutanoic acid + L-Glutamate (R01214, EC 2.6.1.42). Catalysed by branched-chain amino acid aminotransferase: M5M_13640.
(6) New starting compound: 2-Oxobutanoate <=> (S)-2-Aceto-2-hydroxybutanoate. Pyruvate + 2-Oxobutanoate <=> (S)-2-Aceto-2-hydroxybutanoate + CO2 (R08648, EC 2.2.1.6). Catalysed by acetolactate synthase I/II/III large subunit: M5M_06865, M5M_10885, M5M_15015, M5M_17685, M5M_18415; acetolactate synthase I/III small subunit: ilvH.
(7) (S)-2-Aceto-2-hydroxybutanoate <=> (R)-3-Hydroxy-3-methyl-2-oxopentanoate (R05069, EC 1.1.1.86). Catalysed by ketol-acid reductoisomerase: M5M_17675.
(8) (R)-3-Hydroxy-3-methyl-2-oxopentanoate => (R)-2,3-Dihydroxy-3-methylpentanoate. (R)-2,3-Dihydroxy-3-methylpentanoate + NADP+ <=> (R)-3-Hydroxy-3-methyl-2-oxopentanoate + NADPH + H+ (R05068, EC 1.1.1.86). Catalysed by ketol-acid reductoisomerase: M5M_17675.
(9) (R)-2,3-Dihydroxy-3-methylpentanoate <=> (S)-3-Methyl-2-oxopentanoic acid. (R)-2,3-Dihydroxy-3-methylpentanoate <=> (S)-3-Methyl-2-oxopentanoic acid + H2O (R05070, EC 4.2.1.9). Catalysed by dihydroxy-acid dehydratase: M5M_13600.
(10) (S)-3-Methyl-2-oxopentanoic acid <=> L-Isoleucine. L-Isoleucine + 2-Oxoglutarate <=> (S)-3-Methyl-2-oxopentanoic acid + L-Glutamate (R02199, EC 2.6.1.42). Catalysed by branched-chain amino acid aminotransferase: M5M_13640.

Reaction sequence 7
(1) 5-Phospho-alpha-D-ribose 1-diphosphate + L-Glutamine <=> 5-Phosphoribosylamine. 5-Phosphoribosylamine + Diphosphate + L-Glutamate <=> L-Glutamine + 5-Phospho-alpha-D-ribose 1-diphosphate + H2O (R01072, EC 2.4.2.14). Catalysed by amidophosphoribosyltransferase: M5M_00630.
(2) 5-Phosphoribosylamine <=> 5'-Phosphoribosylglycinamide. ATP + 5-Phosphoribosylamine + Glycine <=> ADP + Orthophosphate + 5'-Phosphoribosylglycinamide (R04144, EC 6.3.4.13). Catalysed by phosphoribosylamine---glycine ligase: M5M_15610.
(3) 5'-Phosphoribosylglycinamide <=> 5'-Phosphoribosyl-N-formylglycinamide. 10-Formyltetrahydrofolate + 5'-Phosphoribosylglycinamide <=> Tetrahydrofolate + 5'-Phosphoribosyl-N-formylglycinamide (R04325, EC 2.1.2.2). Catalysed by phosphoribosylglycinamide formyltransferase 1: M5M_05605.
(4) 5'-Phosphoribosyl-N-formylglycinamide <=> 2-(Formamido)-N1-(5'-phosphoribosyl)acetamidine. ATP + 5'-Phosphoribosyl-N-formylglycinamide + L-Glutamine + H2O <=> ADP + Orthophosphate + 2-(Formamido)-N1-(5'-phosphoribosyl)acetamidine + L-Glutamate (R04463, EC 6.3.5.3). Catalysed by phosphoribosylformylglycinamidine synthase: M5M_03560.
(5) 2-(Formamido)-N1-(5'-phosphoribosyl)acetamidine <=> Aminoimidazole ribotide. ATP + 2-(Formamido)-N1-(5'-phosphoribosyl)acetamidine <=> ADP + Orthophosphate + Aminoimidazole ribotide (R04208, EC 6.3.3.1). Catalysed by phosphoribosylformylglycinamidine cyclo-ligase: M5M_05600.
(6) Aminoimidazole ribotide <=> 5-Carboxyamino-1-(5-phospho-D-ribosyl)imidazole. ATP + Aminoimidazole ribotide + HCO3- <=> ADP + Orthophosphate + 5-Carboxyamino-1-(5-phospho-D-ribosyl)imidazole (R07404, EC 6.3.4.18). Catalysed by 5-(carboxyamino)imidazole ribonucleotide synthase: M5M_09900.
(7) 5-Carboxyamino-1-(5-phospho-D-ribosyl)imidazole <=> 1-(5-Phospho-D-ribosyl)-5-amino-4-imidazolecarboxylate (R07405, EC 5.4.99.18). Catalysed by 5-(carboxyamino)imidazole ribonucleotide mutase: M5M_09895.
(8) 1-(5-Phospho-D-ribosyl)-5-amino-4-imidazolecarboxylate <=> 1-(5'-Phosphoribosyl)-5-amino-4-(N-succinocarboxamide)-imidazole. ATP + 1-(5-Phospho-D-ribosyl)-5-amino-4-imidazolecarboxylate + L-Aspartate <=> ADP + Orthophosphate + 1-(5'-Phosphoribosyl)-5-amino-4-(N-succinocarboxamide)-imidazole (R04591, EC 6.3.2.6). Catalysed by phosphoribosylaminoimidazole-succinocarboxamide synthase: M5M_16070.
(9) 1-(5'-Phosphoribosyl)-5-amino-4-(N-succinocarboxamide)-imidazole <=> 1-(5'-Phosphoribosyl)-5-amino-4-imidazolecarboxamide. 1-(5'-Phosphoribosyl)-5-amino-4-(N-succinocarboxamide)-imidazole <=> Fumarate + 1-(5'-Phosphoribosyl)-5-amino-4-imidazolecarboxamide (R04559, EC 4.3.2.2). Catalysed by adenylosuccinate lyase: M5M_03165.
(10) 1-(5'-Phosphoribosyl)-5-amino-4-imidazolecarboxamide <=> 1-(5'-Phosphoribosyl)-5-formamido-4-imidazolecarboxamide. 10-Formyltetrahydrofolate + 1-(5'-Phosphoribosyl)-5-amino-4-imidazolecarboxamide <=> Tetrahydrofolate + 1-(5'-Phosphoribosyl)-5-formamido-4-imidazolecarboxamide (R04560, EC 2.1.2.3). Catalysed by phosphoribosylaminoimidazolecarboxamide formyltransferase / IMP cyclohydrolase: M5M_15615.

Name of this pathway: Metabolic pathways - Simiduia agarivorans
KEGG pathway saga01100
Class: Pathway map
